The Consensus Genome-Scale Metabolic Model of Yeast (hongzhonglu/digital_cell_course): Fatty acid degradation
Organism: Saccharomyces cerevisiae S288C
40 reactions and 3 genes.

1. acetyl-CoA C-acetyltransferase (r_0103), EC 2.3.1.9
   2 acetyl-CoA ⇌ acetoacetyl-CoA + CoA  (cytoplasm)
   Genes: ERG10 [YPL028W]
   KEGG R00238; MetaNetX MNXR95194

2. acetyl-CoA C-acetyltransferase (r_0104), EC 2.3.1.9
   2 acetyl-CoA ⇌ acetoacetyl-CoA + CoA  (mitochondrion)
   Genes: ERG10 [YPL028W]
   KEGG R00238; MetaNetX MNXR95194

3. 2-enoyl-CoA hydratase (3-hydroxydecanoyl-CoA) (r_2248), EC 1.1.1.n12, 4.2.1.119
   H2O + trans-dec-2-enoyl-CoA → (R)-3-hydroxydecanoyl-CoA  (peroxisome)
   Genes: FOX2 [YKR009C]
   Evidence: PMID 12697341
   KEGG R04744; MetaNetX MNXR97889

4. 3-hydroxyacyl-CoA dehydrogenase (3-oxodecanoyl-CoA) (r_2266), EC 1.1.1.n12, 4.2.1.119
   (R)-3-hydroxydecanoyl-CoA + NAD → 3-oxodecanoyl-CoA + H+ + NADH  (peroxisome)
   Genes: FOX2 [YKR009C]
   Evidence: PMID 12697341
   KEGG R04743; MetaNetX MNXR100545

5. 2-enoyl-CoA hydratase (3-hydroxydodecanoyl-CoA) (r_2249), EC 1.1.1.n12, 4.2.1.119
   H2O + trans-dodec-2-enoyl-CoA → (R)-3-hydroxylauroyl-CoA  (peroxisome)
   Genes: FOX2 [YKR009C]
   Evidence: PMID 12697341
   KEGG R04170; MetaNetX MNXR97890

6. 3-hydroxyacyl-CoA dehydrogenase (3-oxododecanoyl-CoA) (r_2267), EC 1.1.1.n12, 4.2.1.119
   (R)-3-hydroxylauroyl-CoA + NAD → 3-oxolauroyl-CoA + H+ + NADH  (peroxisome)
   Genes: FOX2 [YKR009C]
   Evidence: PMID 12697341
   KEGG R04741; MetaNetX MNXR100546

7. 2-enoyl-CoA hydratase (3-hydroxytetradecanoyl-CoA) (r_2250), EC 1.1.1.n12, 4.2.1.119
   H2O + trans-tetradec-2-enoyl-CoA → (S)-3-hydroxytetradecanoyl-CoA  (peroxisome)
   Genes: FOX2 [YKR009C]
   Evidence: PMID 12697341
   KEGG R04740; MetaNetX MNXR97891

8. 3-hydroxyacyl-CoA dehydrogenase (3-oxotetradecanoyl-CoA) (r_0057), EC 1.1.1.n12, 4.2.1.119
   (S)-3-hydroxytetradecanoyl-CoA + NAD → 3-oxotetradecanoyl-CoA + H+ + NADH  (peroxisome)
   Genes: FOX2 [YKR009C]
   KEGG R04739; MetaNetX MNXR100547

9. 2-enoyl-CoA hydratase (3-hydroxyhexadecanoyl-CoA) (r_2251), EC 1.1.1.n12, 4.2.1.119
   H2O + hexadec-2-enoyl-CoA → (S)-3-hydroxypalmitoyl-CoA  (peroxisome)
   Genes: FOX2 [YKR009C]
   Evidence: PMID 12697341
   KEGG R04738; MetaNetX MNXR97892

10. 3-hydroxyacyl-CoA dehydrogenase (3-oxohexadecanoyl-CoA) (r_2268), EC 1.1.1.n12, 4.2.1.119
   (S)-3-hydroxypalmitoyl-CoA + NAD → 3-oxopalmitoyl-CoA + H+ + NADH  (peroxisome)
   Genes: FOX2 [YKR009C]
   Evidence: PMID 12697341
   KEGG R04737; MetaNetX MNXR100548

11. 2-enoyl-CoA hydratase (3-hydroxyoctadecanoyl-CoA) (r_2252), EC 1.1.1.n12, 4.2.1.119
   H2O + trans-octadec-2-enoyl-CoA → 3-hydroxyoctadecanoyl-CoA  (peroxisome)
   Genes: FOX2 [YKR009C]
   Evidence: PMID 12697341
   KEGG R07760; MetaNetX MNXR103466

12. 3-hydroxyacyl-CoA dehydrogenase (3-oxooctadecanoyl-CoA) (r_2269), EC 1.1.1.n12, 4.2.1.119
   3-hydroxyoctadecanoyl-CoA + NAD → 3-oxooctadecanoyl-CoA + H+ + NADH  (peroxisome)
   Genes: FOX2 [YKR009C]
   Evidence: PMID 12697341
   MetaNetX MNXR126787

13. 2-enoyl-CoA hydratase (3-hydroxyhexacosanoyl-CoA) (r_2253), EC 1.1.1.n12, 4.2.1.119
   H2O + trans-hexacos-2-enoyl-CoA → (S)-3-hydroxyhexacosanoyl-CoA  (peroxisome)
   Genes: FOX2 [YKR009C]
   Evidence: PMID 12697341

14. 3-hydroxyacyl-CoA dehydrogenase (3-oxohexacosanoyl-CoA) (r_2270), EC 1.1.1.n12, 4.2.1.119
   (S)-3-hydroxyhexacosanoyl-CoA + NAD → 3-oxohexacosanoyl-CoA + H+ + NADH  (peroxisome)
   Genes: FOX2 [YKR009C]
   Evidence: PMID 12697341

15. 2-enoyl-CoA hydratase (3-hydroxybutanoyl-CoA) (r_2254), EC 1.1.1.n12, 4.2.1.119
   H2O + but-2-enoyl-CoA → 4 H+ + (R)-3-hydroxybutanoyl-CoA  (peroxisome)
   Genes: FOX2 [YKR009C]
   Evidence: PMID 12697341
   Note: model.S(608,948) curated (PR #222)

16. 3-hydroxyacyl-CoA dehydrogenase (3-oxobutanoyl-CoA) (r_2271), EC 1.1.1.n12, 4.2.1.119
   NAD + (R)-3-hydroxybutanoyl-CoA → H+ + NADH + acetoacetyl-CoA  (peroxisome)
   Genes: FOX2 [YKR009C]
   Evidence: PMID 12697341

17. 2-enoyl-CoA hydratase (3-hydroxyhexanoyl-CoA) (r_2255), EC 1.1.1.n12, 4.2.1.119
   H2O + trans-hex-2-enoyl-CoA → (R)-3-hydroxyhexanoyl-CoA  (peroxisome)
   Genes: FOX2 [YKR009C]
   Evidence: PMID 12697341

18. 3-hydroxyacyl-CoA dehydrogenase (3-oxohexanoyl-CoA) (r_2272), EC 1.1.1.n12, 4.2.1.119
   NAD + (R)-3-hydroxyhexanoyl-CoA → H+ + NADH + 3-oxohexanoyl-CoA  (peroxisome)
   Genes: FOX2 [YKR009C]
   Evidence: PMID 12697341

19. 2-enoyl-CoA hydratase (3-hydroxyoctanoyl-CoA) (r_2256), EC 1.1.1.n12, 4.2.1.119
   4 H+ + H2O + trans-oct-2-enoyl-CoA → (R)-3-hydroxyoctanoyl-CoA  (peroxisome)
   Genes: FOX2 [YKR009C]
   Evidence: PMID 12697341
   MetaNetX MNXR118594
   Note: MetaNetX ID curated (PR #220) | model.S(608,950) curated (PR #222)

20. 3-hydroxyacyl-CoA dehydrogenase (3-oxooctanoyl-CoA) (r_2273), EC 1.1.1.n12, 4.2.1.119
   NAD + (R)-3-hydroxyoctanoyl-CoA → H+ + NADH + 3-oxooctanoyl-CoA  (peroxisome)
   Genes: FOX2 [YKR009C]
   Evidence: PMID 12697341

21. 2-enoyl-CoA hydratase (3-hydroxyicosanoyl-CoA) (r_2257), EC 1.1.1.n12, 4.2.1.119
   H2O + trans-icos-2-enoyl-CoA → (R)-3-hydroxyicosanoyl-CoA  (peroxisome)
   Genes: FOX2 [YKR009C]
   Evidence: PMID 12697341

22. 3-hydroxyacyl-CoA dehydrogenase (3-oxoicosanoyl-CoA) (r_2274), EC 1.1.1.n12, 4.2.1.119
   NAD + (R)-3-hydroxyicosanoyl-CoA → H+ + NADH + 3-oxoicosanoyl-CoA  (peroxisome)
   Genes: FOX2 [YKR009C]
   Evidence: PMID 12697341

23. 2-enoyl-CoA hydratase (3-hydroxydocosanoyl-CoA) (r_2258), EC 1.1.1.n12, 4.2.1.119
   H2O + trans-docos-2-enoyl-CoA → (R)-3-hydroxydocosanoyl-CoA  (peroxisome)
   Genes: FOX2 [YKR009C]
   Evidence: PMID 12697341

24. 3-hydroxyacyl-CoA dehydrogenase (3-oxodocosanoyl-CoA) (r_2275), EC 1.1.1.n12, 4.2.1.119
   NAD + (R)-3-hydroxydocosanoyl-CoA → H+ + NADH + 3-oxodocosanoyl-CoA  (peroxisome)
   Genes: FOX2 [YKR009C]
   Evidence: PMID 12697341

25. 2-enoyl-CoA hydratase (3-hydroxytetracosanoyl-CoA) (r_2259), EC 1.1.1.n12, 4.2.1.119
   H2O + trans-tetracos-2-enoyl-CoA → (R)-3-hydroxytetracosanoyl-CoA  (peroxisome)
   Genes: FOX2 [YKR009C]
   Evidence: PMID 12697341
   MetaNetX MNXR118009
   Note: MetaNetX ID curated (PR #220)

26. 3-hydroxyacyl-CoA dehydrogenase (3-oxotetracosanoyl-CoA) (r_2276), EC 1.1.1.n12, 4.2.1.119
   NAD + (R)-3-hydroxytetracosanoyl-CoA → H+ + NADH + 3-oxotetracosanoyl-CoA  (peroxisome)
   Genes: FOX2 [YKR009C]
   Evidence: PMID 12697341

27. 2-enoyl-CoA hydratase (3-hydroxy-cis-hexadec-9-enoyl-CoA) (r_2260), EC 1.1.1.n12, 4.2.1.119
   H2O + trans-2,cis-9-hexadecadienoyl-CoA → (R)-3-hydroxy-cis-hexadec-9-enoyl-CoA  (peroxisome)
   Genes: FOX2 [YKR009C]
   Evidence: PMID 12697341

28. 3-hydroxyacyl-CoA dehydrogenase (3-oxo-cis-hexadec-9-enoyl-CoA) (r_2277), EC 1.1.1.n12, 4.2.1.119
   NAD + (R)-3-hydroxy-cis-hexadec-9-enoyl-CoA → H+ + NADH + 3-oxo-cis-hexadec-9-enoyl-CoA  (peroxisome)
   Genes: FOX2 [YKR009C]
   Evidence: PMID 12697341

29. 2-enoyl-CoA hydratase (3-hydroxy-cis-tetradec-7-enoyl-CoA) (r_2261), EC 1.1.1.n12, 4.2.1.119
   H2O + trans-2,cis-7-tetradecadienoyl-CoA → (R)-3-hydroxy-cis-tetradec-7-enoyl-CoA  (peroxisome)
   Genes: FOX2 [YKR009C]
   Evidence: PMID 12697341

30. 3-hydroxyacyl-CoA dehydrogenase (3-oxo-cis-tetradec-7-enoyl-CoA) (r_2278), EC 1.1.1.n12, 4.2.1.119
   NAD + (R)-3-hydroxy-cis-tetradec-7-enoyl-CoA → H+ + NADH + 3-oxo-cis-tetradec-7-enoyl-CoA  (peroxisome)
   Genes: FOX2 [YKR009C]
   Evidence: PMID 12697341

31. 2-enoyl-CoA hydratase (3-hydroxy-cis-dodec-5-enoyl-CoA) (r_2262), EC 1.1.1.n12, 4.2.1.119
   H2O + trans-2,cis-5-dodecadienoyl-CoA → (R)-3-hydroxy-cis-dodec-5-enoyl-CoA  (peroxisome)
   Genes: FOX2 [YKR009C]
   Evidence: PMID 12697341

32. 3-hydroxyacyl-CoA dehydrogenase (3-oxo-cis-dodec-5-enoyl-CoA) (r_2279), EC 1.1.1.n12, 4.2.1.119
   NAD + (R)-3-hydroxy-cis-dodec-5-enoyl-CoA → H+ + NADH + 3-oxo-cis-dodec-5-enoyl-CoA  (peroxisome)
   Genes: FOX2 [YKR009C]
   Evidence: PMID 12697341

33. 2-enoyl-CoA hydratase (3-hydroxy-cis-octadec-9-enoyl-CoA) (r_2263), EC 1.1.1.n12, 4.2.1.119
   4 H+ + H2O + trans-2,cis-9-octadecadienoyl-CoA → (R)-3-hydroxy-cis-octadec-9-enoyl-CoA  (peroxisome)
   Genes: FOX2 [YKR009C]
   Evidence: PMID 12697341
   Note: model.S(608,957) curated (PR #222)

34. 3-hydroxyacyl-CoA dehydrogenase (3-oxo-cis-octadec-9-enoyl-CoA) (r_2280), EC 1.1.1.n12, 4.2.1.119
   NAD + (R)-3-hydroxy-cis-octadec-9-enoyl-CoA → H+ + NADH + 3-oxo-cis-octadec-9-enoyl-CoA  (peroxisome)
   Genes: FOX2 [YKR009C]
   Evidence: PMID 12697341

35. 2-enoyl-CoA hydratase (3-hydroxy-cis-hexadec-7-enoyl-CoA) (r_2264), EC 1.1.1.n12, 4.2.1.119
   H2O + trans-2,cis-7-hexadecadienoyl-CoA → (R)-3-hydroxy-cis-hexadec-7-enoyl-CoA  (peroxisome)
   Genes: FOX2 [YKR009C]
   Evidence: PMID 12697341

36. 3-hydroxyacyl-CoA dehydrogenase (3-oxo-cis-hexadec-7-enoyl-CoA) (r_2281), EC 1.1.1.n12, 4.2.1.119
   NAD + (R)-3-hydroxy-cis-hexadec-7-enoyl-CoA → H+ + NADH + 3-oxo-cis-hexadec-7-enoyl-CoA  (peroxisome)
   Genes: FOX2 [YKR009C]
   Evidence: PMID 12697341

37. 2-enoyl-CoA hydratase (3-hydroxy-cis-tetradec-5-enoyl-CoA) (r_2265), EC 1.1.1.n12, 4.2.1.119
   H2O + trans-2,cis-5-tetradecadienoyl-CoA → (R)-3-hydroxy-cis-tetradec-5-enoyl-CoA  (peroxisome)
   Genes: FOX2 [YKR009C]
   Evidence: PMID 12697341

38. 3-hydroxyacyl-CoA dehydrogenase (3-oxo-cis-tetradec-5-enoyl-CoA) (r_2282), EC 1.1.1.n12, 4.2.1.119
   NAD + (R)-3-hydroxy-cis-tetradec-5-enoyl-CoA → H+ + NADH + 3-oxo-cis-tetradec-5-enoyl-CoA  (peroxisome)
   Genes: FOX2 [YKR009C]
   Evidence: PMID 12697341

39. delta(3,5)-delta(2,4)-dienoyl-CoA isomerase (trans-3,cis-5-dodecadienoyl-CoA) (r_2301), EC 5.3.3.-
   trans-3,cis-5-dodecadienoyl-CoA → trans-2,trans-4-dodecadienoyl-CoA  (peroxisome)
   Genes: DCI1 [YOR180C]
   Evidence: PMID 12697341

40. delta(3,5)-delta(2,4)-dienoyl-CoA isomerase (trans-3,cis-5-tetradecadienoyl-CoA) (r_2302), EC 5.3.3.-
   trans-3,cis-5-tetradecadienoyl-CoA → trans-2,trans-4-tetradecadienoyl-CoA  (peroxisome)
   Genes: DCI1 [YOR180C]
   Evidence: PMID 12697341